De Novo Triacylglycerol Biosynthesis TG(14:1(9Z)/22:5(4Z,7Z,10Z,13Z,16Z)/22:5(7Z,10Z,13Z,16Z,19Z)) (SMP0064730, PW065740)

Organism: Mus musculus
Category: Metabolic
Propagated by homology from PW021933

Reactions:
1. NADH + Dihydroxyacetone phosphate + Hydrogen Ion => NAD + Glycerol 3-phosphate; enzyme: Glycerol-3-phosphate dehydrogenase [NAD(+)], cytoplasmic (Gpd1)
2. Myristoleoyl-CoA + Glycerol 3-phosphate => Coenzyme A + LPA(14:1(9Z)/0:0); enzyme: Glycerol-3-phosphate acyltransferase 1, mitochondrial (Gpam)
3. Transport: LPA(14:1(9Z)/0:0) [Mitochondrial Outer Membrane] => LPA(14:1(9Z)/0:0) [Endoplasmic Reticulum Membrane]
4. Osbondoyl-CoA + LPA(14:1(9Z)/0:0) => Coenzyme A + PA(14:1(9Z)/22:5(4Z,7Z,10Z,13Z,16Z)); enzyme: 1-acyl-sn-glycerol-3-phosphate acyltransferase beta (Agpat2)
5. Water + PA(14:1(9Z)/22:5(4Z,7Z,10Z,13Z,16Z)) => DG(14:1(9Z)/22:5(4Z,7Z,10Z,13Z,16Z)/0:0) + Phosphate; enzyme: Phosphatidate phosphatase LPIN1 (Lpin1)
6. Clupanodonoyl-CoA + DG(14:1(9Z)/22:5(4Z,7Z,10Z,13Z,16Z)/0:0) => Coenzyme A + TG(14:1(9Z)/22:5(4Z,7Z,10Z,13Z,16Z)/22:5(7Z,10Z,13Z,16Z,19Z)); enzyme: Diacylglycerol O-acyltransferase 1 (Dgat1)

Linked pathways:
Glycolysis via Dihydroxyacetone phosphate

Proteins:
Diacylglycerol O-acyltransferase 1 (Dgat1, Q9Z2A7); Glycerol-3-phosphate acyltransferase 1, mitochondrial (Gpam, Q61586); Phosphatidate phosphatase LPIN1 (Lpin1, Q91ZP3); 1-acyl-sn-glycerol-3-phosphate acyltransferase beta (Agpat2, Q8K3K7); Glycerol-3-phosphate dehydrogenase [NAD(+)], cytoplasmic (Gpd1, P13707)

Metabolites:
Clupanodonoyl-CoA; Coenzyme A; DG(14:1(9Z)/22:5(4Z,7Z,10Z,13Z,16Z)/0:0); Dihydroxyacetone phosphate; Glycerol 3-phosphate; Hydrogen Ion; LPA(14:1(9Z)/0:0); Myristoleoyl-CoA; NAD; NADH; Osbondoyl-CoA; PA(14:1(9Z)/22:5(4Z,7Z,10Z,13Z,16Z)); Phosphate; TG(14:1(9Z)/22:5(4Z,7Z,10Z,13Z,16Z)/22:5(7Z,10Z,13Z,16Z,19Z)); Water

Description:
A triglyceride (TG, triacylglycerol, TAG, or triacylglyceride) is an ester derived from glycerol and three fatty acids. Triglycerides are the main constituents of body fat in humans and other animals, as well as vegetable fat. They are also present in the blood to enable the bidirectional transference of adipose fat and blood glucose from the liver, and are a major component of human skin oils (Wikipedia). De novo biosynthesis of triglycerides is also known as the phosphatidic acid pathway, and it is mainly associated with the liver and adipose tissue. All membrane-localized enzymes are coloured dark green in the image. First, dihydroxyacetone phosphate (or glycerone phosphate) from glycolysis is used by the cytosolic enzyme glycerol-3-phosphate dehydrogenase [NAD(+)] to synthesize sn-glycerol 3-phosphate. Second, the mitochondrial outer membrane enzyme glycerol-3-phosphate acyltransferase esterifies an acyl-group to the sn-1 position of sn-glycerol 3-phosphate to form 1-acyl-sn-glycerol 3-phosphate (lysophosphatidic acid or LPA). The next three steps are localized to the endoplasmic reticulum membrane. The enzyme 1-acyl-sn-glycerol-3-phosphate acyltransferase converts LPA into phosphatidic acid (1,2-diacyl-sn-glycerol 3-phosphate) by esterifying an acyl-group to the sn-2 position of the glycerol backbone. Next, magnesium-dependent phosphatidate phosphatase catalyzes the conversion of phosphatidic acid into diacylglycerol. Last, the enzyme diacylglycerol O-acyltransferase synthesizes triacylglycerol from diacylglycerol and a fatty acyl-CoA.

References:
PMID 8944226